One subsystem of OtherAsp_10_50_loc (panAsp-GEM), a genome-scale metabolic model of Aspergillus: 19 reactions and 13 genes.

1. phosphatidylcholine 2-acylhydrolase, EC 3.1.1.4
   H2O + Phosphatidylcholine <-> Linoleate + 1-Acyl-sn-glycero-3-phosphocholine  (cytoplasm)
   Genes: cluster_6767
   Note: Included by getKEGGModelForOrganism (using HMMs)

2. rxn04861, EC 1.14.14.1, 1.14.14.-
   NADPH + Oxygen + H+ + Linoleate <-> H2O + NADP+ + 9(10)-EpOME  (cytoplasm)
   Genes: cluster_3455
   Note: Included by getKEGGModelForOrganism (using HMMs)

3. rxn04861, EC 1.14.14.1, 1.14.14.-
   NADPH + Oxygen + H+ + Linoleate <-> H2O + NADP+ + 9(10)-EpOME  (cytoplasm)
   Genes: cluster_7009
   Note: Included by getKEGGModelForOrganism (using HMMs)

4. rxn04861, EC 1.14.14.1, 1.14.14.-
   NADPH + Oxygen + H+ + Linoleate <-> H2O + NADP+ + 9(10)-EpOME  (cytoplasm)
   Genes: cluster_6645
   Note: Included by getKEGGModelForOrganism (using HMMs)

5. rxn04861, EC 1.14.14.1, 1.14.14.-
   NADPH + Oxygen + H+ + Linoleate <-> H2O + NADP+ + 9(10)-EpOME  (cytoplasm)
   Genes: cluster_7709
   Note: Included by getKEGGModelForOrganism (using HMMs)

6. rxn04861, EC 1.14.14.1, 1.14.14.-
   NADPH + Oxygen + H+ + Linoleate <-> H2O + NADP+ + 9(10)-EpOME  (cytoplasm)
   Genes: cluster_7370
   Note: Included by getKEGGModelForOrganism (using HMMs)

7. rxn04861, EC 1.14.14.1, 1.14.14.-
   NADPH + Oxygen + H+ + Linoleate <-> H2O + NADP+ + 9(10)-EpOME  (cytoplasm)
   Genes: cluster_8213
   Note: Included by getKEGGModelForOrganism (using HMMs)

8. rxn04862, EC 1.14.14.1, 1.14.14.-
   NADPH + Oxygen + H+ + Linoleate <-> H2O + NADP+ + 12(13)-EpOME  (cytoplasm)
   Genes: cluster_3455
   Note: Included by getKEGGModelForOrganism (using HMMs)

9. rxn04862, EC 1.14.14.1, 1.14.14.-
   NADPH + Oxygen + H+ + Linoleate <-> H2O + NADP+ + 12(13)-EpOME  (cytoplasm)
   Genes: cluster_7009
   Note: Included by getKEGGModelForOrganism (using HMMs)

10. rxn04862, EC 1.14.14.1, 1.14.14.-
   NADPH + Oxygen + H+ + Linoleate <-> H2O + NADP+ + 12(13)-EpOME  (cytoplasm)
   Genes: cluster_6645
   Note: Included by getKEGGModelForOrganism (using HMMs)

11. rxn04862, EC 1.14.14.1, 1.14.14.-
   NADPH + Oxygen + H+ + Linoleate <-> H2O + NADP+ + 12(13)-EpOME  (cytoplasm)
   Genes: cluster_7709
   Note: Included by getKEGGModelForOrganism (using HMMs)

12. rxn04862, EC 1.14.14.1, 1.14.14.-
   NADPH + Oxygen + H+ + Linoleate <-> H2O + NADP+ + 12(13)-EpOME  (cytoplasm)
   Genes: cluster_7370
   Note: Included by getKEGGModelForOrganism (using HMMs)

13. rxn04862, EC 1.14.14.1, 1.14.14.-
   NADPH + Oxygen + H+ + Linoleate <-> H2O + NADP+ + 12(13)-EpOME  (cytoplasm)
   Genes: cluster_8213
   Note: Included by getKEGGModelForOrganism (using HMMs)

14. phosphatidylcholine 2-acylhydrolase, EC 3.1.1.4
   H2O + Phosphatidylcholine <-> Linoleate + 1-Acyl-sn-glycero-3-phosphocholine  (cytoplasm)
   Genes: cluster_1751
   Note: Included by getKEGGModelForOrganism (using HMMs)

15. phosphatidylcholine 2-acylhydrolase, EC 3.1.1.4
   H2O + Phosphatidylcholine <-> Linoleate + 1-Acyl-sn-glycero-3-phosphocholine  (cytoplasm)
   Genes: cluster_3826
   Note: Included by getKEGGModelForOrganism (using HMMs)

16. phosphatidylcholine 2-acylhydrolase, EC 3.1.1.4
   H2O + Phosphatidylcholine <-> Linoleate + 1-Acyl-sn-glycero-3-phosphocholine  (cytoplasm)
   Genes: cluster_5725
   Note: Included by getKEGGModelForOrganism (using HMMs)

17. phosphatidylcholine 2-acylhydrolase, EC 3.1.1.4
   H2O + Phosphatidylcholine <-> Linoleate + 1-Acyl-sn-glycero-3-phosphocholine  (cytoplasm)
   Genes: cluster_6998
   Note: Included by getKEGGModelForOrganism (using HMMs)

18. phosphatidylcholine 2-acylhydrolase, EC 3.1.1.4
   H2O + Phosphatidylcholine <-> Linoleate + 1-Acyl-sn-glycero-3-phosphocholine  (cytoplasm)
   Genes: cluster_1503
   Note: Included by getKEGGModelForOrganism (using HMMs)

19. phosphatidylcholine 2-acylhydrolase, EC 3.1.1.4
   H2O + Phosphatidylcholine <-> Linoleate + 1-Acyl-sn-glycero-3-phosphocholine  (cytoplasm)
   Genes: cluster_416
   Note: Included by getKEGGModelForOrganism (using HMMs)

Genes: cluster_3455, cluster_6767, cluster_7009, cluster_6645, cluster_7709, cluster_7370, cluster_8213, cluster_1751, cluster_3826, cluster_5725, cluster_6998, cluster_1503, cluster_416

Subsystem: Linoleic acid metabolism